adeninyl adenosylcobamide biosynthesis from adenosylcobinamide-GDP in an organism or community that the file does not name
Subsystem of bin_018 (David-Lee86/min-com-choc), a genome-scale metabolic model of an organism or community that the file does not name. It holds 3 reactions and 2 genes.

- β-nicotinate D-ribonucleotide + adenine => nicotinate + adenine ribotide phosphate + H+ in the cytosol. RXN-19295, encoded by bin_018_contig75_5058_5447_+.
- adenosylcobinamide-GDP + adenine ribotide phosphate => Coα-[α-(adenin-9-yl)]-Coβ-adenosylcobamide 5'-phosphate + GMP + H+ in the cytosol. RXN-19308, no gene assigned.
- Coα-[α-(adenin-9-yl)]-Coβ-adenosylcobamide 5'-phosphate + H2O => Coα-[α-(adenin-7-yl)]-Coβ-adenosylcobamide + phosphate in the cytosol. RXN-19310, encoded by bin_018_contig200_44115_44804_+.